# Phenylalanine, tyrosine and tryptophan biosynthesis - Geobacillus sp. WCH70
KEGG pathway gwc00400
Organism: Geobacillus sp. WCH70 (Prokaryotes > Bacteria > Bacilli > Geobacillus)
Genes are placed on KEGG's reference pathway by orthology. The organism may not use every step.
Class: Metabolism > Amino acid metabolism

Shikimate pathway, phosphoenolpyruvate + erythrose-4P => chorismate (module M00022, complete in this genome)
Step 1: Phosphoenolpyruvate + D-Erythrose 4-phosphate => 2-Dehydro-3-deoxy-D-arabino-heptonate 7-phosphate. Phosphoenolpyruvate + D-Erythrose 4-phosphate + H2O <=> 2-Dehydro-3-deoxy-D-arabino-heptonate 7-phosphate + Orthophosphate (R01826, EC 2.5.1.54). Catalysed by 3-deoxy-7-phosphoheptulonate synthase / chorismate mutase: GWCH70_2734.
Step 2: 2-Dehydro-3-deoxy-D-arabino-heptonate 7-phosphate => 3-Dehydroquinate. 2-Dehydro-3-deoxy-D-arabino-heptonate 7-phosphate <=> 3-Dehydroquinate + Orthophosphate (R03083, EC 4.2.3.4). Catalysed by 3-dehydroquinate synthase: GWCH70_2145.
Step 3: 3-Dehydroquinate <=> 3-Dehydroshikimate. 3-Dehydroquinate <=> 3-Dehydroshikimate + H2O (R03084, EC 4.2.1.10). Catalysed by 3-dehydroquinate dehydratase I: GWCH70_2023.
Step 4: 3-Dehydroshikimate <=> Shikimate. Shikimate + NADP+ <=> 3-Dehydroshikimate + NADPH + H+ (R02413, EC 1.1.1.25). Catalysed by shikimate dehydrogenase: GWCH70_2458.
Step 5: Shikimate => Shikimate 3-phosphate. ATP + Shikimate <=> ADP + Shikimate 3-phosphate (R02412, EC 2.7.1.71). Catalysed by shikimate kinase: GWCH70_2022.
Step 6: Shikimate 3-phosphate <=> 5-O-(1-Carboxyvinyl)-3-phosphoshikimate. Phosphoenolpyruvate + Shikimate 3-phosphate <=> Orthophosphate + 5-O-(1-Carboxyvinyl)-3-phosphoshikimate (R03460, EC 2.5.1.19). Catalysed by 3-phosphoshikimate 1-carboxyvinyltransferase: GWCH70_2135.
Step 7: 5-O-(1-Carboxyvinyl)-3-phosphoshikimate => Chorismate. 5-O-(1-Carboxyvinyl)-3-phosphoshikimate <=> Chorismate + Orthophosphate (R01714, EC 4.2.3.5). Catalysed by chorismate synthase: GWCH70_2146.

Tryptophan biosynthesis, chorismate => tryptophan (module M00023, partly present)
Step 1: Chorismate => Anthranilate. Chorismate + Ammonia <=> Anthranilate + Pyruvate + H2O (R00985, EC 4.1.3.27). Catalysed by anthranilate synthase component I: GWCH70_2143. Alternatively: Chorismate + L-Glutamine <=> Anthranilate + Pyruvate + L-Glutamate (R00986, EC 4.1.3.27). Catalysed by anthranilate synthase component I: GWCH70_2143.
Step 2: Anthranilate <=> N-(5-Phospho-D-ribosyl)anthranilate. N-(5-Phospho-D-ribosyl)anthranilate + Diphosphate <=> Anthranilate + 5-Phospho-alpha-D-ribose 1-diphosphate (R01073, EC 2.4.2.18). Catalysed by anthranilate phosphoribosyltransferase: GWCH70_2142.
Step 3: N-(5-Phospho-D-ribosyl)anthranilate <=> 1-(2-Carboxyphenylamino)-1-deoxy-D-ribulose 5-phosphate (R03509, EC 5.3.1.24). Catalysed by phosphoribosylanthranilate isomerase: GWCH70_2140.
Step 4: 1-(2-Carboxyphenylamino)-1-deoxy-D-ribulose 5-phosphate <=> Indoleglycerol phosphate. 1-(2-Carboxyphenylamino)-1-deoxy-D-ribulose 5-phosphate <=> Indoleglycerol phosphate + CO2 + H2O (R03508, EC 4.1.1.48). Catalysed by indole-3-glycerol phosphate synthase: GWCH70_2141.
Step 5: Indoleglycerol phosphate <=> L-Tryptophan. L-Serine + Indoleglycerol phosphate <=> L-Tryptophan + D-Glyceraldehyde 3-phosphate + H2O (R02722, EC 4.2.1.20). Catalysed by tryptophan synthase alpha chain: GWCH70_2138; tryptophan synthase beta chain: GWCH70_1440, GWCH70_2139.

Phenylalanine biosynthesis, chorismate => phenylpyruvate => phenylalanine (module M00024, partly present)
Step 1: Chorismate <=> Prephenate (R01715, EC 5.4.99.5). Catalysed by chorismate mutase: GWCH70_2144; chorismate mutase: GWCH70_2536; 3-deoxy-7-phosphoheptulonate synthase / chorismate mutase: GWCH70_2734.
Step 2: Prephenate => Phenylpyruvate. Prephenate <=> Phenylpyruvate + H2O + CO2 (R01373, EC 4.2.1.51). Catalysed by prephenate dehydratase: GWCH70_2535.
Step 3: Phenylpyruvate <=> L-Phenylalanine. L-Phenylalanine + 2-Oxoglutarate <=> Phenylpyruvate + L-Glutamate (R00694, EC 2.6.1.1, 2.6.1.9). Catalysed by aspartate aminotransferase: GWCH70_2112; histidinol-phosphate aminotransferase: GWCH70_2137.

Tyrosine biosynthesis, chorismate => HPP => tyrosine (module M00025, partly present)
Step 1: Chorismate <=> Prephenate. Reaction R01715 (GWCH70_2144, GWCH70_2536, GWCH70_2734), as in step 1 of module M00024.
Step 2: Prephenate <=> 3-(4-Hydroxyphenyl)pyruvate. Prephenate + NAD+ <=> 3-(4-Hydroxyphenyl)pyruvate + CO2 + NADH + H+ (R01728, EC 1.3.1.12). Catalysed by prephenate dehydrogenase: GWCH70_2136.
Step 3: 3-(4-Hydroxyphenyl)pyruvate <=> L-Tyrosine. L-Tyrosine + 2-Oxoglutarate <=> 3-(4-Hydroxyphenyl)pyruvate + L-Glutamate (R00734, EC 2.6.1.1, 2.6.1.9). Catalysed by aspartate aminotransferase: GWCH70_2112; histidinol-phosphate aminotransferase: GWCH70_2137.

Further reactions
L-Arogenate => L-Phenylalanine. L-Arogenate <=> L-Phenylalanine + H2O + CO2 (R00691, EC 4.2.1.51). Catalysed by prephenate dehydratase: GWCH70_2535.
Indoleglycerol phosphate <=> Indole. Indoleglycerol phosphate <=> Indole + D-Glyceraldehyde 3-phosphate (R02340, EC 4.2.1.20). Catalysed by tryptophan synthase alpha chain: GWCH70_2138; tryptophan synthase beta chain: GWCH70_1440, GWCH70_2139.
Indole => L-Tryptophan. L-Serine + Indole <=> L-Tryptophan + H2O (R00674, EC 4.2.1.20). Catalysed by tryptophan synthase alpha chain: GWCH70_2138; tryptophan synthase beta chain: GWCH70_1440, GWCH70_2139.

Compounds on the reference map, across all species
Phosphoenolpyruvate; L-Tryptophan; L-Phenylalanine; L-Tyrosine; Anthranilate; 5-Phospho-alpha-D-ribose 1-diphosphate; Phenylpyruvate; 3,4-Dihydroxybenzoate; Chorismate; Prephenate; D-Erythrose 4-phosphate; Quinate; D-Fructose 1,6-bisphosphate; L-Aspartate 4-semialdehyde; Indole; Shikimate; 3-Hydroxybenzoate; L-Arogenate; 3-Dehydroquinate; D-Fructose 1-phosphate; 3-(4-Hydroxyphenyl)pyruvate; 5-O-(1-Carboxyvinyl)-3-phosphoshikimate; 1-(2-Carboxyphenylamino)-1-deoxy-D-ribulose 5-phosphate; 3-Dehydroshikimate; Shikimate 3-phosphate; Indoleglycerol phosphate; N-(5-Phospho-D-ribosyl)anthranilate; 2-Dehydro-3-deoxy-D-arabino-heptonate 7-phosphate; 6-Deoxy-5-ketofructose 1-phosphate; 2-Amino-3,7-dideoxy-D-threo-hept-6-ulosonic acid; L-Homophenylalanine; 2-Oxo-4-phenylbutyric acid; 2-Benzylmalic acid; 3-Benzylmalic acid; (4R,5R)-4,5-Dihydroxycyclohexa-1(6),2-diene-1-carboxylate

Modules complete in this genome
Shikimate pathway, phosphoenolpyruvate + erythrose-4P => chorismate (M00022)

Related pathways
Glycolysis / Gluconeogenesis; Pentose phosphate pathway; Ubiquinone and other terpenoid-quinone biosynthesis; Tyrosine metabolism; Phenylalanine metabolism; Benzoate degradation; Tryptophan metabolism; Carbon fixation by Calvin cycle; Folate biosynthesis
